iPN730_U (itsamit/Lachancea-kluyveri): Glycerophospholipid metabolism
Organism: an organism or community that the file does not name
6 reactions and 6 genes.
The model file names no subsystems; reactions are grouped by the subsystem or pathway that their identifiers have in BiGG, VMH, KEGG or MetaCyc, so a group may be only a fragment of its pathway.

- FAD + Glycerol 3 phosphate => FADH2 + Glycerone_phosphate in the mitochondria. glycerol 3 phosphate dehydrogenase FAD mitochondrial (EC 1.1.5.3, 1.1.99.5), encoded by G_PCCGCIGL_04436.
- Glycerophosphocholine + H2O => Choline + Glycerol 3 phosphate + H plus in the cytosol. Glycerophosphodiester phosphodiesterase Glycerophosphocholine (EC 3.1.4.2, 3.1.4.46), encoded by G_PCCGCIGL_07219.
- Choline + ATP => Phosphocholine + ADP + H plus in the cytosol. Choline kinase (EC 2.7.1.32), encoded by G_PCCGCIGL_07635.
- Phosphocholine + CTP + H plus => CDPcholine + PPi in the cytosol. choline phosphate cytididyltransferase (EC 2.7.7.15), encoded by G_PCCGCIGL_06372.
- NADH + Glycerone_phosphate + H plus => NAD + Glycerol 3 phosphate in the cytosol. glycerol 3 phosphate dehydrogenase NAD (EC 1.1.1.8, 1.1.1.94), encoded by G_PCCGCIGL_02075.
- Phosphoethanolamine + CTP + H plus => CDPethanolamine + PPi in the cytosol. phosphoethanolamine cytidyltransferase (EC 2.7.7.14), encoded by G_PCCGCIGL_08069.

Genes: G_PCCGCIGL_02075, G_PCCGCIGL_07635, G_PCCGCIGL_08069, G_PCCGCIGL_04436, G_PCCGCIGL_06372, G_PCCGCIGL_07219